One subsystem of AGORA2 Aeromonas veronii AMC35, a genome-scale metabolic model of Aeromonas veronii AMC35, version 2.01: 3 reactions and 4 genes.

reaction | equation | compartment | EC | gene rule | PMID
NADPH protein-disulfide oxidoreductase | NADP+ + Protein dithiol <=> H+ + NADPH + Protein disulfide | cytosol | - | HMPREF1170_RS18705 | -
triphosphoribosyl-dephospho-CoA synthase | ATP + Dephospho-CoA + H+ <=> Adenine + 2-(5-triphosphoribosyl)-3-dephospho-CoA | cytosol | - | upp [WP_005334115.1] or HMPREF1170_RS09480 | -
Peptide-methionine thioredoxin-disulfide S-oxidoreductase | H2O + Peptide-L-methionine + Oxidized thioredoxin <=> Peptide-L-methionine (R)-S-oxide + Reduced thioredoxin | cytosol | - | HMPREF1170_RS19430 | -

Subsystem: Others